# RNA degradation - Limosilactobacillus fermentum CECT 5716
KEGG pathway lfr03018
Organism: Limosilactobacillus fermentum CECT 5716 (Prokaryotes > Bacteria > Bacilli > Limosilactobacillus)
Derived from the reference map by orthology, which does not show that the pathway is active here.
Class: Genetic Information Processing > Folding, sorting and degradation

## Genes
  LC40_0259: Enolase [K01689; EC 4.2.1.11]
  LC40_0262: Exoribonuclease R [K12573; EC 3.1.13.1]
  LC40_0151: ATP-dependent RNA helicase [K05592; EC 5.6.2.7]
  LC40_0576: DNA helicase [K03654; EC 5.6.2.4]
  LC40_0422: Metallo-beta-lactamase superfamily protein [K12574; EC 3.1.-.-]
  LC40_0978: Beta-lactamase domain-containing protein [K12574; EC 3.1.-.-]
  LC40_0507: Chaperone protein dnaK (Heat shock protein 70) (Heat shock 70 kDa protein) (HSP70) [K04043]
  LC40_0230: 60 kDa chaperonin (Protein Cpn60) (groEL protein) [K04077; EC 5.6.1.7]
  LC40_0210: Polyphosphate kinase [K00937; EC 2.7.4.1]
